One subsystem of AOryzifermentans (Anna-cell/mimeco), a genome-scale metabolic model of an organism or community that the file does not name: 3 reactions and 2 genes.

- MTTL + O-Acetyl-L-homoserine → H+ + L-Methionine + Acetate in the cytosol. O-acetyl-L-homoserine:methanethiol 3-amino-3-carboxypropyltransferase (EC 2.5.1.49), encoded by WP_089179308.1. KEGG R00651; MetaNetX MNXR95634.
- O-Acetyl-L-homoserine + H2S → Acetate + Homocysteine in the cytosol. O-acetyl-L-homoserine:hydrogen sulfide S-(3-amino-3-carboxypropyl)transferase (EC 2.5.1.49), encoded by WP_089179308.1. KEGG R01287; MetaNetX MNXR95631.
- O-Acetyl-L-serine + H2S2O3 + trdrd → H+ + Acetate + L-Cysteine + Sulfite + trdox in the cytosol. O3-acetyl-L-serine:thiosulfate 2-amino-2-carboxyethyltransferase (reducing, L-cysteine-forming) (EC 2.5.1.47), encoded by WP_089179308.1 or WP_162870719.1. KEGG R04859; MetaNetX MNXR95636.

Subsystem: L-homocysteine biosynthesis